One subsystem of SRR9222289.asm1 (Gibbons-Lab/2021_microbiome_course_data), a genome-scale metabolic model of an organism or community that the file does not name: 20 reactions and 21 genes.
The model file names no subsystems; reactions are grouped by the subsystem or pathway that their identifiers have in BiGG, VMH, KEGG or MetaCyc, so a group may be only a fragment of its pathway.

- H+ + 2 Pyruvate => (S)-2-Acetolactate + CO2 in the cytosol. Acetolactate synthase (EC 2.2.1.6), encoded by k141_11_54 or k141_129_18 or k141_137_325 or k141_98_15 or (k141_129_18 and k141_137_325) or (k141_129_18 and k141_98_15).
- (R)-2,3-Dihydroxy-3-methylbutanoate + NADP+ <=> (S)-2-Acetolactate + H+ + NADPH in the cytosol. Ketol-acid reductoisomerase (2,3-dihydroxy-3-methylbutanoate) (EC 1.1.1.383, 1.1.1.86), encoded by k141_98_18.
- (R)-2,3-Dihydroxy-3-methylbutanoate => 3-Methyl-2-oxobutanoate + H2O in the cytosol. Dihydroxy-acid dehydratase (2,3-dihydroxy-3-methylbutanoate) (EC 4.2.1.9), encoded by k141_27_69 or k141_98_14.
- 3-Methyl-2-oxobutanoate + Acetyl-CoA + H2O => 3-Carboxy-3-hydroxy-4-methylpentanoate + CoA + H+ in the cytosol. 2-isopropylmalate synthase (EC 2.3.3.13), encoded by k141_98_24 or k141_98_27.
- 2-Isopropylmaleate + H2O <=> 3-Carboxy-3-hydroxy-4-methylpentanoate in the cytosol. 2-isopropylmalate hydratase (EC 4.2.1.33), encoded by k141_98_25 or k141_98_26 or (k141_98_25 and k141_98_26).
- 2-Oxoglutarate + L-Valine <=> 3-Methyl-2-oxobutanoate + L-Glutamate in the cytosol. Valine transaminase (EC 2.6.1.42, 2.6.1.6), encoded by k141_161_10 or k141_175_21.
- 2-Oxoglutarate + L-Isoleucine <=> (S)-3-Methyl-2-oxopentanoate + L-Glutamate in the cytosol. Isoleucine transaminase (EC 2.6.1.42), encoded by k141_175_21.
- 2-Oxoglutarate + L-Leucine <=> 4-Methyl-2-oxopentanoate + L-Glutamate in the cytosol. Leucine transaminase (EC 2.6.1.42, 2.6.1.6, 2.6.1.67), encoded by k141_175_21.
- 2 methylbutyraldehyde + NADH <=> H+ + Isobutanol + NAD+ in the cytosol. IBHH, encoded by k141_16_30.
- 3-Carboxy-2-hydroxy-4-methylpentanoate + NAD+ => 3-Carboxy-4-methyl-2-oxopentanoate + H+ + NADH in the cytosol. 3-isopropylmalate dehydrogenase (EC 1.1.1.85), encoded by k141_137_305 or k141_98_29.
- 3-Carboxy-4-methyl-2-oxopentanoate + H+ => 4-Methyl-2-oxopentanoate + CO2 in the cytosol. 2-Oxo-4-methyl-3-carboxypentanoate decarboxylation (EC 1.1.1.85), encoded by k141_137_305 or k141_98_29 (can also be spontaneous).
- 3-Carboxy-2-hydroxy-4-methylpentanoate <=> 2-Isopropylmaleate + H2O in the cytosol. 3-isopropylmalate dehydratase (EC 4.2.1.33), encoded by k141_98_25 or k141_98_26 or (k141_98_25 and k141_98_26).
- 3-Methylbutanoic acid + ATP + CoA => AMP + Isovaleryl-CoA + Diphosphate in the cytosol. Isovaleryl CoA synthetase, encoded by k141_64_166.
- FAD + 2-methylbutanoyl-CoA => Trans-2-Methylbut-2-enoyl-CoA + FADH2 + 4 H+ in the cytosol. MB2CFO, encoded by k141_103_152.
- 2-Methyl-3-oxopropanoate + CoA + NAD+ => CO2 + NADH + Propanoyl-CoA in the cytosol. Methylmalonate semialdehyde dehydrogenase (EC 1.2.1.27), encoded by k141_96_12.
- L-Threonine => 2-Oxobutanoate + Ammonium in the cytosol. L-threonine deaminase (EC 4.3.1.19), encoded by k141_11_54 or k141_176_19 or k141_29_5 or k141_98_15.
- 2-Oxobutanoate + H+ + Pyruvate => (S)-2-Aceto-2-hydroxybutanoate + CO2 in the cytosol. 2-aceto-2-hydroxybutanoate synthase (EC 2.2.1.6), encoded by k141_129_18 or k141_137_325 or k141_98_15 or (k141_129_18 and k141_137_325) or (k141_129_18 and k141_98_15).
- (S)-2-Aceto-2-hydroxybutanoate + H+ + NADPH <=> (R)-2,3-Dihydroxy-3-methylpentanoate + NADP+ in the cytosol. Ketol-acid reductoisomerase (2-Acetolactate) (EC 1.1.1.86), encoded by k141_98_18.
- (R)-2,3-Dihydroxy-3-methylpentanoate => (S)-3-Methyl-2-oxopentanoate + H2O in the cytosol. Dihydroxy-acid dehydratase (2,3-dihydroxy-3-methylpentanoate) (EC 4.2.1.9), encoded by k141_27_69 or k141_98_14.
- 2-Oxobutanoate + Hydroxy ethyl Thiamin diphosphate => (S)-2-Aceto-2-hydroxybutanoate + Thiamine diphosphate in the cytosol. Isoleucine biosynthesi step i, encoded by k141_98_15.

Subsystem: Valine, leucine, and isoleucine metabolism